Pseudomonas_syringae_pv__tomato_DC3000_SEED_model (roschlec/phdproject): Arginine and proline metabolism
Organism: Pseudomonas syringae
32 reactions and 46 genes.
The model file names no subsystems; reactions are grouped by the subsystem or pathway that their identifiers have in BiGG, VMH, KEGG or MetaCyc, so a group may be only a fragment of its pathway.

reaction | equation | compartment | EC | gene rule | PMID
rxn02090_c0: Creatinine iminohydrolase | H2O + H+ + Creatinine <-> NH3 + N-Methylhydantoin | cytosol_0 | 3.5.4.1, 3.5.4.21 | fig|6666666.380013.peg.739 or fig|6666666.380013.peg.743 or fig|6666666.380013.peg.2813 | -
rxn01635_c0: 1-Pyrroline-4-hydroxy-2-carboxylate aminohydrolase (decyclizing) | NH3 + 2,5-Dioxopentanoate -> H2O + H+ + 1-Pyrroline-4-hydroxy-2-carboxylate | cytosol_0 | 3.5.4.22 | fig|6666666.380013.peg.737 | -
rxn05127_c0: gamma-glutamyl-gamma aminobutyric acid dehydrogenase | H2O + NADP + gamma-glutamyl-gamma-butyraldehyde -> NADPH + 2 H+ + gamma-Glutamyl-GABA | cytosol_0 | 1.2.1.- | fig|6666666.380013.peg.2286 | -
rxn01637_c0: N2-Acetyl-L-ornithine:2-oxoglutarate aminotransferase | 2-Oxoglutarate + N-Acetylornithine <-> L-Glutamate + 2-Acetamido-5-oxopentanoate | cytosol_0 | 2.6.1.11 | fig|6666666.380013.peg.2759 | -
rxn02944_c0: N2-succinyl-L-ornithine:2-oxoglutarate 5-aminotransferase | 2-Oxoglutarate + N2-Succinyl-L-ornithine <-> L-Glutamate + N-Succinyl-L-glutamate 5-semialdehyde | cytosol_0 | 2.6.1.13, 2.6.1.81 | fig|6666666.380013.peg.1926 | -
rxn00179_c0: ATP:L-glutamate 5-phosphotransferase | ATP + L-Glutamate <-> ADP + L-Glutamyl 5-phosphate | cytosol_0 | 2.7.2.11 | fig|6666666.380013.peg.851 | -
rxn02373_c0: L glutamate 5 semialdehyde NADP plus 5 oxidoreductase phosphorylating | NADPH + H+ + L-Glutamyl 5-phosphate -> NADP + Phosphate + L-Glutamate5-semialdehyde | cytosol_0 | 1.2.1.41 | fig|6666666.380013.peg.5135 | -
rxn02374_c0: L-glutamate 5-semialdehyde dehydratase (spontaneous) | L-Glutamate5-semialdehyde -> H2O + H+ + 1-Pyrroline-5-carboxylate | cytosol_0 | - | unknown gene | -
rxn00931_c0: L-Proline:NADP+ 5-oxidoreductase | NADP + L-Proline <-> NADPH + 2 H+ + 1-Pyrroline-5-carboxylate | cytosol_0 | 1.5.1.2 | fig|6666666.380013.peg.5368 | -
rxn00929_c0: L-Proline:NAD+ 5-oxidoreductase | NAD + L-Proline <-> NADH + 2 H+ + 1-Pyrroline-5-carboxylate | cytosol_0 | 1.5.1.2 | fig|6666666.380013.peg.5368 | -
rxn00183_c0: L-Glutamate 5-semialdehyde:NAD+ oxidoreductase | H2O + NAD + L-Glutamate5-semialdehyde -> NADH + L-Glutamate + 2 H+ | cytosol_0 | 1.2.1.88, 1.5.1.12 | fig|6666666.380013.peg.5337 | -
rxn00192_c0: Acetyl-CoA:L-glutamate N-acetyltransferase | Acetyl-CoA + L-Glutamate -> CoA + H+ + N-Acetyl-L-glutamate | cytosol_0 | 2.3.1.1 | fig|6666666.380013.peg.4801 or fig|6666666.380013.peg.361 or fig|6666666.380013.peg.4670 | -
rxn01636_c0: N2-Acetyl-L-ornithine:L-glutamate N-acetyltransferase | L-Glutamate + N-Acetylornithine <-> Ornithine + N-Acetyl-L-glutamate | cytosol_0 | 2.3.1.35 | fig|6666666.380013.peg.4670 | -
rxn00470_c0: L ornithine carboxy lyase putrescine forming | Ornithine + H+ -> CO2 + Putrescine | cytosol_0 | 4.1.1.17 | fig|6666666.380013.peg.227 or fig|6666666.380013.peg.242 | -
rxn00469_c0: N2-Acetyl-L-ornithine amidohydrolase | H2O + N-Acetylornithine <-> Acetate + Ornithine | cytosol_0 | 3.5.1.14, 3.5.1.16 | (fig|6666666.380013.peg.360 or fig|6666666.380013.peg.277) or fig|6666666.380013.peg.2620 | -
rxn01461_c0: L Arginine 4 aminobutanoate amidinotransferase | L-Arginine + GABA <-> Ornithine + 4-Guanidinobutanoate | cytosol_0 | 2.1.4.1 | fig|6666666.380013.peg.2226 | -
rxn01019_c0: Carbamoyl-phosphate:L-ornithine carbamoyltransferase | Ornithine + Carbamoylphosphate -> Phosphate + H+ + Citrulline | cytosol_0 | 2.1.3.3 | fig|6666666.380013.peg.4420 | -
rxn01462_c0: 4-Guanidinobutanoate amidinohydrolase | H2O + 4-Guanidinobutanoate <-> Urea + GABA | cytosol_0 | 3.5.3.7 | fig|6666666.380013.peg.1693 | -
rxn00560_c0: Urea:carbon-dioxide ligase (ADP-forming) | ATP + Urea + H2CO3 -> ADP + Phosphate + H+ + Allophanate | cytosol_0 | 6.3.4.6 | fig|6666666.380013.peg.4501 | -
rxn00002_c0: Urea-1-carboxylate amidohydrolase | H2O + 3 H+ + Allophanate -> 2 CO2 + 2 NH3 | cytosol_0 | 3.5.1.54 | (fig|6666666.380013.peg.4502 or fig|6666666.380013.peg.1444) or ((fig|6666666.380013.peg.3084 or fig|6666666.380013.peg.5721 or fig|6666666.380013.peg.3099) and (fig|6666666.380013.peg.3100 or fig|6666666.380013.peg.3085 or fig|6666666.380013.peg.5721)) | -
rxn01917_c0: ATP:N-acetyl-L-glutamate 5-phosphotransferase | ATP + N-Acetyl-L-glutamate <-> ADP + n-acetylglutamyl-phosphate | cytosol_0 | 2.7.2.8 | fig|6666666.380013.peg.92 or fig|6666666.380013.peg.92 | -
rxn02465_c0: N acetyl L glutamate 5 semialdehyde NADP plus 5 oxidoreductase phosphrylating | NADPH + H+ + n-acetylglutamyl-phosphate -> NADP + Phosphate + 2-Acetamido-5-oxopentanoate | cytosol_0 | 1.2.1.38 | fig|6666666.380013.peg.649 | -
rxn00291_c0: N-succinyl-L-glutamate amidohydrolase | H2O + N-Succinyl-L-glutamate <-> L-Glutamate + Succinate | cytosol_0 | 3.5.1.96 | fig|6666666.380013.peg.1932 or fig|6666666.380013.peg.1932 | -
rxn03422_c0: N-succinyl-L-glutamate 5-semialdehyde:NAD+ oxidoreductase | H2O + NAD + N-Succinyl-L-glutamate 5-semialdehyde -> NADH + 2 H+ + N-Succinyl-L-glutamate | cytosol_0 | 1.2.1.-, 1.2.1.71 | fig|6666666.380013.peg.1929 | -
rxn02275_c0: 4-Guanidinobutanamide amidohydrolase | H2O + 4-Guanidinobutanamide -> NH3 + 4-Guanidinobutanoate | cytosol_0 | 3.5.1.4 | fig|6666666.380013.peg.558 or fig|6666666.380013.peg.1528 | -
rxn00405_c0: L arginine carboxy lyase agmatine forming | L-Arginine + H+ -> CO2 + Agmatine | cytosol_0 | 4.1.1.19 | fig|6666666.380013.peg.5148 | -
rxn01029_c0: Agmatine iminohydrolase | H2O + Agmatine -> NH3 + N-Carbamoylputrescine | cytosol_0 | 3.5.3.12 | fig|6666666.380013.peg.5733 | -
rxn05012_c0: carbamoyl-phosphate:N2-acetyl-L-ornithine carbamoyltransferase | Carbamoylphosphate + N-Acetylornithine -> Phosphate + H+ + N-Acetyl-L-citrulline | cytosol_0 | 2.1.3.9 | fig|6666666.380013.peg.425 | -
rxn01459_c0: 4-Aminobutyraldehyde:NAD+ oxidoreductase | H2O + NADP + 4-Aminobutanal -> NADPH + 2 H+ + GABA | cytosol_0 | 1.2.1.3 | fig|6666666.380013.peg.2818 or fig|6666666.380013.peg.102 or fig|6666666.380013.peg.1976 or fig|6666666.380013.peg.775 or fig|6666666.380013.peg.3239 or fig|6666666.380013.peg.460 | -
rxn01851_c0: 4-aminobutanal:NAD+ 1-oxidoreductase | H2O + NAD + 4-Aminobutanal -> NADH + 2 H+ + GABA | cytosol_0 | 1.2.1.-, 1.2.1.19, 1.2.1.3 | (fig|6666666.380013.peg.1976 or fig|6666666.380013.peg.102 or fig|6666666.380013.peg.2818 or fig|6666666.380013.peg.775 or fig|6666666.380013.peg.3239 or fig|6666666.380013.peg.460) or fig|6666666.380013.peg.2286 | -
rxn05126_c0: rxn05126 | H2O + NAD + gamma-glutamyl-gamma-butyraldehyde -> NADH + 2 H+ + gamma-Glutamyl-GABA | cytosol_0 | 1.2.1.- | fig|6666666.380013.peg.2286 | -
rxn02927_c0: N2-succinyl-L-arginine iminohydrolase (decarboxylating) | 2 H2O + 2 H+ + N2-Succinyl-L-arginine -> CO2 + 2 NH3 + N2-Succinyl-L-ornithine | cytosol_0 | 2.6.1.69, 3.5.3.23 | fig|6666666.380013.peg.1930 | -